Drug metabolism in Salmonella enterica subsp enterica serovar Typhimurium str STm10
Subsystem of AGORA2 Salmonella enterica subsp enterica serovar Typhimurium str STm10, a genome-scale metabolic model of Salmonella enterica subsp enterica serovar Typhimurium str STm10, version 2.01. It holds 11 reactions and 2 genes.

1. 5-aminosalicylic acid acetylation
   5-Aminosalicylic Acid (Mesalamine) + Acetyl-CoA => N-Acetyl-5-Aminosalicylic Acid + CoA  (cytosol)
   Genes: 1218150.3.1568_48.peg

2. Chloramphenicol Microbiota nitroreduction, periplasmatic
   Chloramphenicol [periplasm] + H+ [cytosol] + NADPH [cytosol] <=> H2O [cytosol] + NADP+ [cytosol] + Nitrosochloramphenicol [periplasm]

3. Cytochrome Cbb3 oxidase (Ubiquinol), periplasmatic
   4 H+ [cytosol] + 0.5 O2 [cytosol] + Ubiquinol-8 [cytosol] => H2O [cytosol] + 4 H+ [periplasm] + Ubiquinone-8 [cytosol]

4. Clonazepam Microbiota nitroreduction, periplasmatic
   Clonazepam [periplasm] + 3 H+ [cytosol] + 3 NADPH [cytosol] <=> 7-Aminoclonazepam [periplasm] + 2 H2O [cytosol] + 3 NADP+ [cytosol]

5. Cytosine Deaminase (5-Fluorocytosine)
   5-Fluorocytosine + H2O + H+ => 5-Fluorouracil + Ammonium  (cytosol)
   Genes: 1218150.3.3359.peg

6. H+/K+ Gastric/Non-Gastric P-ATPase And ABC ATPase, periplasmatic, EC 3.6.3.10, 3.6.3.12
   ATP [cytosol] + H2O [cytosol] + potassium [periplasm] => ADP [cytosol] + H+ [periplasm] + potassium [cytosol] + phosphate [cytosol]

7. 5-aminosalicylic acid acetylation
   Acetyl-CoA + Isoniazid <=> N-Acetylisoniazid + CoA  (cytosol)
   Genes: 1218150.3.1568_48.peg

8. Nitrazepam Microbiota nitroreduction, periplasmatic
   3 H+ [periplasm] + 3 NADPH [cytosol] + Nitrazepam, Benzalin, Neozepam [periplasm] <=> 7-Amino Nitrozepam [periplasm] + 2 H2O [periplasm] + 3 NADP+ [cytosol]

9. Selenate reductase (2-demethylmenaquinone), periplasmatic
   2-Demethylmenaquinol 8 [cytosol] + selenate [periplasm] => 2-Demethylmenaquinone 8 [cytosol] + H2O [periplasm] + selenite [periplasm]

10. Selenate reductase (Menaquinol), periplasmatic
   Menaquinol 8 [cytosol] + selenate [periplasm] => H2O [periplasm] + Menaquinone 8 [cytosol] + selenite [periplasm]

11. NAD(P) transhydrogenase, periplasmatic, EC 1.6.1.1
   2 H+ [periplasm] + NADH [cytosol] + NADP+ [cytosol] => 2 H+ [cytosol] + NAD+ [cytosol] + NADPH [cytosol]

Genes: 1218150.3.1568_48.peg, 1218150.3.3359.peg